KBase model GCF_001412595.1: Alanine, aspartate and glutamate metabolism
Organism: Massilia sp. WG5
14 reactions and 23 genes.
The model file names no subsystems; reactions are grouped by the subsystem or pathway that their identifiers have in BiGG, VMH, KEGG or MetaCyc, so a group may be only a fragment of its pathway.

1. (S)-1-pyrroline-5-carboxylate:NAD+ oxidoreductase (rxn00503_c0), EC 1.5.1.12
   2 H2O + NAD + 1-Pyrroline-5-carboxylate <-> NADH + L-Glutamate + H+  (cytosol)
   Genes: AM586_RS01145

2. L-glutamine:D-fructose-6-phosphate isomerase (deaminating) (rxn00555_c0), EC 2.6.1.16
   L-Glutamine + D-fructose-6-phosphate <-> L-Glutamate + D-Glucosamine phosphate  (cytosol)
   Genes: AM586_RS01085

3. L-Glutamate:NAD+ oxidoreductase (deaminating) (rxn00182_c0), EC 1.4.1.2, 1.4.1.3, 1.4.1.4
   H2O + NAD + L-Glutamate <-> NADH + NH3 + 2-Oxoglutarate + H+  (cytosol)
   Genes: AM586_RS26265

4. L-Aspartate:2-oxoglutarate aminotransferase (rxn00260_c0), EC 2.6.1.1
   2-Oxoglutarate + L-Aspartate <-> L-Glutamate + Oxaloacetate  (cytosol)
   Genes: AM586_RS17145 and AM586_RS06180 and AM586_RS13280 and AM586_RS18145 and AM586_RS07570 and AM586_RS15185 and AM586_RS21765 and AM586_RS03820 and AM586_RS07340

5. L-Glutamate:ammonia ligase (ADP-forming) (rxn00187_c0), EC 6.3.1.2
   ATP + NH3 + L-Glutamate -> ADP + Phosphate + L-Glutamine + H+  (cytosol)
   Genes: AM586_RS06540

6. L-Glutamine amidohydrolase (rxn00189_c0), EC 3.5.1.2, 3.5.1.38, 6.3.5.4
   H2O + L-Glutamine -> NH3 + L-Glutamate  (cytosol)
   Genes: AM586_RS10265

7. L-Glutamate:NADP+ oxidoreductase (transaminating) (rxn00085_c0), EC 1.4.1.13
   NADP + 2 L-Glutamate <-> NADPH + 2-Oxoglutarate + L-Glutamine + H+  (cytosol)
   Genes: AM586_RS00535 and AM586_RS00530

8. L-aspartate:L-glutamine amido-ligase (AMP-forming) (rxn00416_c0), EC 6.3.5.4
   H2O + ATP + L-Aspartate + L-Glutamine -> PPi + AMP + L-Glutamate + 2 H+ + L-Asparagine  (cytosol)

9. L-Asparagine amidohydrolase (rxn00342_c0), EC 3.5.1.1, 3.5.1.38
   H2O + L-Asparagine -> NH3 + L-Aspartate  (cytosol)
   Genes: AM586_RS21095 and AM586_RS26425

10. L-Aspartic acid:oxygen oxidoreductase (deaminating) (rxn00262_c0), EC 1.4.3.16, 1.4.3.2
   H2O + O2 + L-Aspartate -> NH3 + H2O2 + Oxaloacetate  (cytosol)
   Genes: AM586_RS14975

11. L-Citrulline:L-aspartate ligase (AMP-forming) (rxn01434_c0), EC 6.3.4.5
   ATP + L-Aspartate + Citrulline <-> PPi + AMP + 2 H+ + L-Argininosuccinate  (cytosol)
   Genes: AM586_RS09180

12. 2-(Nomega-L-arginino)succinate arginine-lyase (fumarate-forming) (rxn00802_c0), EC 4.3.2.1
   L-Argininosuccinate <-> L-Arginine + Fumarate  (cytosol)
   Genes: AM586_RS24745

13. L-Aspartate ammonia-lyase (rxn00347_c0), EC 3.5.1.38, 4.3.1.1
   L-Aspartate <-> NH3 + Fumarate  (cytosol)
   Genes: AM586_RS11435

14. L-Alanine:NAD+ oxidoreductase (deaminating) (rxn00278_c0), EC 1.4.1.1
   H2O + NAD + L-Alanine <-> NADH + NH3 + Pyruvate + H+  (cytosol)
   Genes: AM586_RS01150